One subsystem of P1_B3 (Mvgnu/glyclact), a genome-scale metabolic model of an organism or community that the file does not name: 14 reactions and 22 genes.
The model file names no subsystems; reactions are grouped by the subsystem or pathway that their identifiers have in BiGG, VMH, KEGG or MetaCyc, so a group may be only a fragment of its pathway.

reaction | equation | compartment | EC | gene rule | PMID
Adenylyl-sulfate kinase | Adenosine 5'-phosphosulfate + ATP → ADP + H+ + 3'-Phosphoadenylyl sulfate | cytosol | 2.7.1.25 | BBFJKGGH_04638 | -
Phosphoadenylyl-sulfate reductase (thioredoxin) | 3'-Phosphoadenylyl sulfate + Reduced thioredoxin → 2 H+ + Adenosine 3',5'-bisphosphate + Sulfite + Oxidized thioredoxin | cytosol | 1.8.4.8 | BBFJKGGH_01307 or BBFJKGGH_03724 or BBFJKGGH_04635 or BBFJKGGH_05487 | -
Sulfite reductase (NADPH2) | 5 H+ + 3 Nicotinamide adenine dinucleotide phosphate - reduced + Sulfite → 3 H2O + Hydrogen sulfide + 3 Nicotinamide adenine dinucleotide phosphate | cytosol | 1.8.1.2 | BBFJKGGH_02633 | -
Cysteine synthase | O-Acetyl-L-serine + Hydrogen sulfide → Acetate + L-Cysteine + H+ | cytosol | 2.5.1.47, 2.5.1.65 | BBFJKGGH_00193 or BBFJKGGH_04202 | -
Cysteine Desulfhydrase | L-Cysteine + H2O → Hydrogen sulfide + Ammonium + Pyruvate | cytosol | 4.4.1.1, 4.4.1.28, 4.4.1.8 | BBFJKGGH_00784 or BBFJKGGH_00894 or BBFJKGGH_03252 or BBFJKGGH_04614 | -
Cysteine synthase | O-Acetyl-L-serine + Hydrogen sulfide → Acetate + L-Cysteine + H+ | cytosol | 2.5.1.47, 2.5.1.65 | BBFJKGGH_05255 | -
Cysteine transaminase | 2-Oxoglutarate + L-Cysteine → L-Glutamate + Mercaptopyruvate | cytosol | 2.6.1.1, 2.6.1.3 | - | -
3-mercaptopyruvate sulfurtransferase | Hydrogen cyanide + Mercaptopyruvate → H+ + Pyruvate + Thiocyanate | cytosol | 2.8.1.2 | BBFJKGGH_01282 | -
Alanyl aminopeptidase (cys-gly) | Cys Gly + H2O → L-Cysteine + Glycine | cytosol | 3.4.11.1, 3.4.11.2, 3.4.11.23, 3.4.13.-, 3.4.13.18 | BBFJKGGH_01675 or BBFJKGGH_03777 or BBFJKGGH_03825 or BBFJKGGH_04604 or (BBFJKGGH_00952 and BBFJKGGH_04604 and BBFJKGGH_04680 and BBFJKGGH_04981) | -
D-cysteine desulfhydrase | D-Cysteine + H2O → Hydrogen sulfide + Ammonium + Pyruvate | cytosol | 4.4.1.15 | BBFJKGGH_03252 | -
Serine O-acetyltransferase | Acetyl-CoA + L-Serine ⇌ O-Acetyl-L-serine + Coenzyme A | cytosol | 2.3.1.30 | BBFJKGGH_05026 | -
Cysteine synthase  Thiosulfate | O-Acetyl-L-serine + Reduced thioredoxin + Thiosulfate → Acetate + L-Cysteine + H+ + Sulfite + Oxidized thioredoxin | cytosol | 2.5.1.47, 2.5.1.49, 4.2.99.8 | BBFJKGGH_05255 | -
O-acetyl-L-serine sulfhydrylase | O-Acetyl-L-serine + Thiosulfate → Acetate + S-Sulfo-L-cysteine | cytosol | 2.5.1.47 | BBFJKGGH_05255 | -
S-sulfo-L-cysteine sulfite lyase | 2 Reduced glutathione + S-Sulfo-L-cysteine → L-Cysteine + Oxidized glutathione + H+ + Sulfite | cytosol | - | - | -

Genes: BBFJKGGH_04638, BBFJKGGH_05255, BBFJKGGH_01675, BBFJKGGH_03777, BBFJKGGH_03825, BBFJKGGH_04604, BBFJKGGH_00952, BBFJKGGH_04680, BBFJKGGH_04981, BBFJKGGH_03252, BBFJKGGH_00784, BBFJKGGH_00894, BBFJKGGH_04614, BBFJKGGH_00193, BBFJKGGH_04202, BBFJKGGH_01282, BBFJKGGH_01307, BBFJKGGH_03724, BBFJKGGH_04635, BBFJKGGH_05487, BBFJKGGH_05026, BBFJKGGH_02633

Subsystem: Cysteine Metabolism